Glyoxylate and dicarboxylate metabolism in an organism or community that the file does not name
Subsystem of Geobacillus thermoglucosidasius genome-scale model (biosustain/p-thermo), a genome-scale metabolic model of an organism or community that the file does not name. It holds 3 reactions.

- NADH + Glyoxylate + H+ => Glycolate + NAD+ in the cytosol. Glycolate:NAD+ oxidoreductase (EC 1.1.1.26, 1.1.1.29), no gene assigned.
- Hydroxypyruvate <=> 2-Hydroxy-3-oxopropanoate in the cytosol. hydroxypyruvate aldose-ketose-isomerase (EC 5.3.1.22), no gene assigned.
- D-Glycerate + NAD+ <=> NADH + H+ + 2-Hydroxy-3-oxopropanoate in the cytosol. 2-hydroxy-3-oxopropionate reductase (EC 1.1.1.60), no gene assigned. NADP+ (see R01747)